Cardiolipin Biosynthesis CL(18:2(9Z,12Z)/18:1(9Z)/18:0/18:2(9Z,12Z)) (PW300836)

Organism: Mus musculus
Category: Metabolic
Propagated by homology from PW219125

Summary
Cardiolipin (CL) is an important component of the inner mitochondrial membrane where it constitutes about 20% of the total lipid composition. It is essential for the optimal function of numerous enzymes that are involved in mitochondrial energy metabolism (Wikipedia). Cardiolipin biosynthesis occurs mainly in the mitochondria, but there also exists an alternative synthesis route for CDP-diacylglycerol that takes place in the endoplasmic reticulum. This second route may supplement this pathway. All membrane-localized enzymes are coloured dark green in the image. First, dihydroxyacetone phosphate (or glycerone phosphate) from glycolysis is used by the cytosolic enzyme glycerol-3-phosphate dehydrogenase [NAD(+)] to synthesize sn-glycerol 3-phosphate. Second, the mitochondrial outer membrane enzyme glycerol-3-phosphate acyltransferase esterifies an acyl-group to the sn-1 position of sn-glycerol 3-phosphate to form 1-acyl-sn-glycerol 3-phosphate (lysophosphatidic acid or LPA). Third, the enzyme 1-acyl-sn-glycerol-3-phosphate acyltransferase converts LPA into phosphatidic acid (PA or 1,2-diacyl-sn-glycerol 3-phosphate) by esterifying an acyl-group to the sn-2 position of the glycerol backbone. PA is then transferred to the inner mitochondrial membrane to continue cardiolipin synthesis. Fourth, magnesium-dependent phosphatidate cytidylyltransferase catalyzes the conversion of PA into CDP-diacylglycerol. Fifth, CDP-diacylglycerol--glycerol-3-phosphate 3-phosphatidyltransferase synthesizes phosphatidylglycerophosphate (PGP). Sixth, phosphatidylglycerophosphatase and protein-tyrosine phosphatase dephosphorylates PGP to form phosphatidylglycerol (PG). Last, cardiolipin synthase catalyzes the synthesis of cardiolipin by transferring a phosphatidyl group from a second CDP-diacylglycerol to PG. It requires a divalent metal cation cofactor.

Proteins
Glycerol-3-phosphate dehydrogenase [NAD(+)], cytoplasmic (Gpd1, P13707); Glycerol-3-phosphate dehydrogenase [NAD(+)], cytoplasmic (Gpd1, Q5DTS5); 1-Acyl-sn-glycerol-3-phosphate acyltransferase epsilon (Agpat5, Q9D1E8); 1-acyl-sn-glycerol-3-phosphate acyltransferase epsilon (Agpat5, Q8CGN6); Phosphatidate cytidylyltransferase 2 (Cds2, Q99L43); Phosphatidate cytidylyltransferase 2 (Cds2, Q6NSU1); CDP-diacylglycerol--glycerol-3-phosphate 3-phosphatidyltransferase, mitochondrial (Pgs1, Q8BHF7); CDP-diacylglycerol--glycerol-3-phosphate 3-phosphatidyltransferase, mitochondrial (Pgs1, Q8R4R7); Phosphatidylglycerophosphatase and protein-tyrosine phosphatase 1 (Ptpmt1, Q66GT5); Phosphatidylglycerophosphatase and protein-tyrosine phosphatase 1 (Ptpmt1, Q9D622); Glycerol-3-phosphate acyltransferase; Cardiolipin synthase

Genes in the diagram
Gpam, Crls1

Metabolites
CDP-DG(18:0/18:2(9Z,12Z)); CDP-DG(18:2(9Z,12Z)/18:1(9Z)); Coenzyme A; Cytidine monophosphate; Cytidine triphosphate; Dihydroxyacetone phosphate; Glycerol 3-phosphate; Hydrogen Ion; Linoleoyl-CoA; LysoPA(18:2(9Z,12Z)/0:0); NAD; NADH; Oleoyl-CoA; PA(18:2(9Z,12Z)/18:1(9Z)); PG(16:0/16:0); PGP(18:2(9Z,12Z)/18:1(9Z)); Phosphate; Pyrophosphate; Water

Reactions among these elements
1. Dihydroxyacetone phosphate + NADH => Glycerol 3-phosphate + NAD; enzyme: Glycerol-3-phosphate dehydrogenase [NAD(+)], cytoplasmic (Gpd1)
2. Linoleoyl-CoA + Glycerol 3-phosphate => Coenzyme A + LysoPA(18:2(9Z,12Z)/0:0); enzyme: Glycerol-3-phosphate acyltransferase (Gpam), glycerol-3-phosphate acyltransferase
3. LysoPA(18:2(9Z,12Z)/0:0) + Oleoyl-CoA => PA(18:2(9Z,12Z)/18:1(9Z)) + Coenzyme A; enzyme: 1-Acyl-sn-glycerol-3-phosphate acyltransferase epsilon (Agpat5)
4. Cytidine triphosphate + PA(18:2(9Z,12Z)/18:1(9Z)) => Pyrophosphate + CDP-DG(18:2(9Z,12Z)/18:1(9Z)); enzyme: Phosphatidate cytidylyltransferase 2 (Cds2)
5. CDP-DG(18:2(9Z,12Z)/18:1(9Z)) + Glycerol 3-phosphate => PGP(18:2(9Z,12Z)/18:1(9Z)) + Cytidine monophosphate; enzyme: CDP-diacylglycerol--glycerol-3-phosphate 3-phosphatidyltransferase, mitochondrial (Pgs1)